halo_metacyc_kegg (Halo-GEM): pyridine nucleotide cycling (plants)
Organism: an organism that the file does not name
4 reactions and 5 genes.

1. nicotinamide mononucleotide adenylyltransferase;nicotinate mononucleotide adenylyltransferase;nicotinate nucleotide adenylyltransferase;nicotinate-mononucleotide adenylyltransferase, EC 2.7.7.18
   ATP + beta-nicotinate D-ribonucleotide + H+ -> nicotinate adenine dinucleotide + diphosphate  (system)
   Genes: TD01GL001560

2. glutamine-dependent NAD(+) synthetase;NAD+ synthetase, glutamine dependent;NAD synthetase (glutamine dependent);glutamine-dependent NAD synthase, EC 6.3.5.1
   ATP + nicotinate adenine dinucleotide + L-glutamine + H2O -> AMP + L-glutamate + NAD+ + diphosphate + H+  (system)
   Genes: TD01GL003209

3. NAD pyrophosphatase;NADH pyrophosphatase, EC 3.6.1.22
   NAD+ + H2O -> AMP + beta-nicotinamide D-ribonucleotide + 2 H+  (system)
   Genes: TD01GL001773 or TD01GL002219

4. NMN 5'-nucleotidase;beta-nicotinamide D-ribonucleotide phosphohydrolase, EC 3.1.3.5
   beta-nicotinamide D-ribonucleotide + H2O -> 1-(beta-D ribofuranosyl)nicotinamide + phosphate  (system)
   Genes: TD01GL000254

Genes: TD01GL000254, TD01GL001560, TD01GL001773, TD01GL002219, TD01GL003209